Path2Models BMID000000142387: Phenylpropanoid biosynthesis
Organism: Spirochaeta africana (strain ATCC 700263 / DSM 8902 / Z-7692)
1 reaction and 2 genes.
The model assigns no subsystems; reactions are grouped by the KEGG pathway of their KEGG reaction, so a group may be only a fragment of its pathway. Arrows are two-way because the pipeline did not curate directions.

reaction | equation | compartment | EC | gene rule | PMID
beta-D-Glucosyl-2-coumarinate glucohydrolase | H2O + cis-beta-D-glucosyl-2-hydroxycinnamate <-> cis-2-coumarate + D-glucopyranose | intracellular | 3.2.1.21 | Spiaf_0288 or Spiaf_2170 | -